A KEGG organism pathway
Organism: Brevibacterium sp. BDJS002 (Prokaryotes > Bacteria > Actinomycetota > Brevibacterium)
Derived from the reference map by orthology, which does not show that the pathway is active here.
Only part of this genome's gene assignments is listed here. (part 3 of 3)

Further reactions
D-Ribose 5-phosphate + D-Glyceraldehyde 3-phosphate + L-Glutamine <=> Pyridoxal phosphate. D-Ribose 5-phosphate + D-Glyceraldehyde 3-phosphate + L-Glutamine <=> Pyridoxal phosphate + L-Glutamate + 3 H2O + Orthophosphate (R10089, EC 4.3.3.6). Catalysed by pyridoxal 5'-phosphate synthase pdxS subunit: pdxS (PGC08_08625); pyridoxal 5'-phosphate synthase pdxT subunit: pdxT (PGC08_08620).
2-Oxoadipate <=> Glutaryl-CoA. 2-Oxoadipate + CoA + NAD+ <=> Glutaryl-CoA + CO2 + NADH + H+ (R01933, EC 1.2.1.-). Catalysed by dihydrolipoyl dehydrogenase: lpdA.
3-Oxostearoyl-[acp] <=> (3R)-3-Hydroxyoctadecanoyl-[acyl-carrier protein]. 3-Oxostearoyl-[acp] + NADPH + H+ <=> (3R)-3-Hydroxyoctadecanoyl-[acyl-carrier protein] + NADP+ (R07763, EC 1.1.1.100). Catalysed by 3-oxoacyl-[acyl-carrier protein] reductase: PGC08_18015.
Retinol <=> Retinal. Retinol + NAD+ <=> Retinal + NADH + H+ (R02124, EC 1.1.1.1). Catalysed by alcohol dehydrogenase, propanol-preferring: adhP (PGC08_06160).
CoA <=> Acyl-carrier protein. CoA + Apo-[acyl-carrier protein] <=> Adenosine 3',5'-bisphosphate + Acyl-carrier protein (R01625, EC 2.7.8.7). Catalysed by holo-[acyl-carrier protein] synthase: PGC08_14755.
Acetoacetyl-CoA <=> Acetoacetate. Succinyl-CoA + Acetoacetate <=> Succinate + Acetoacetyl-CoA (R00410, EC 2.8.3.5). Catalysed by 3-oxoacid CoA-transferase subunit A: PGC08_07825.
3-Oxopropanoate <=> beta-Alanine. beta-Alanine + 2-Oxoglutarate <=> 3-Oxopropanoate + L-Glutamate (R00908, EC 2.6.1.19). Catalysed by 4-aminobutyrate aminotransferase / (S)-3-amino-2-methylpropionate transaminase / 5-aminovalerate transaminase: gabT.
Fumarate <=> L-Aspartate. L-Aspartate <=> Fumarate + Ammonia (R00490, EC 4.3.1.1). Catalysed by aspartate ammonia-lyase: PGC08_01710.
L-Glutamate <=> L-Glutamine. L-Glutamine + H2O <=> L-Glutamate + Ammonia (R00256, EC 3.5.1.2, 6.3.5.5). Catalysed by carbamoyl-phosphate synthase large subunit: carB, PGC08_17785; carbamoyl-phosphate synthase small subunit: carA; phosphoribosylformylglycinamidine synthase subunit PurQ / glutaminase: purQ.
2-Oxoglutarate <=> L-Glutamate. 2 L-Glutamate + NADP+ <=> L-Glutamine + 2-Oxoglutarate + NADPH + H+ (R00114, EC 1.4.1.13). Catalysed by glutamate synthase (NADPH) large chain: gltB.
Glyoxylate <=> 2-Hydroxy-3-oxopropanoate. 2 Glyoxylate <=> 2-Hydroxy-3-oxopropanoate + CO2 (R00013, EC 4.1.1.47). Catalysed by tartronate-semialdehyde synthase: gcl (PGC08_04530).
Glyoxylate <=> Glycolate. Glycolate + Acceptor <=> Glyoxylate + Reduced acceptor (R00476, EC 1.1.99.14). Catalysed by glycolate dehydrogenase FAD-linked subunit: PGC08_18995.
alpha-Aminopropiononitrile <=> Alanine. alpha-Aminopropiononitrile + 2 H2O <=> Alanine + Ammonia (R03542, EC 3.5.5.1). Catalysed by nitrilase: PGC08_07515.
gamma-Amino-gamma-cyanobutanoate <=> Glutamate. gamma-Amino-gamma-cyanobutanoate + 2 H2O <=> Glutamate + Ammonia (R01887, EC 3.5.5.1). Catalysed by nitrilase: PGC08_07515.
Pyruvate <=> Acetyl-CoA. Pyruvate + CoA + NAD+ <=> Acetyl-CoA + CO2 + NADH + H+ (R00209, EC 1.2.1.104). Catalysed by pyruvate dehydrogenase E1 component: aceE (PGC08_04570); dihydrolipoyl dehydrogenase: lpdA; pyruvate dehydrogenase E2 component (dihydrolipoyllysine-residue acetyltransferase): sucB (PGC08_10090).
L-Cysteine <=> D-Cysteine (R00903, EC 5.1.1.10). Catalysed by amino-acid racemase: PGC08_12505.
Pyruvate <=> Acetate. Pyruvate + Ubiquinone + H2O <=> Acetate + Ubiquinol + CO2 (R03145, EC 1.2.5.1). Catalysed by pyruvate dehydrogenase (quinone): poxB (PGC08_17430).
Phosphoenolpyruvate <=> Pyruvate. Nucleoside triphosphate + Pyruvate <=> NDP + Phosphoenolpyruvate (R02320, EC 2.7.1.40). Catalysed by pyruvate kinase: pyk.
Oxaloacetate <=> L-Aspartate. L-Aspartate + H2O + Oxygen <=> Oxaloacetate + Ammonia + Hydrogen peroxide (R00357, EC 1.4.3.16). Catalysed by L-aspartate oxidase: nadB.
2-Oxoglutarate <=> Succinyl-CoA. 2-Oxoglutarate + CoA + NAD+ <=> Succinyl-CoA + CO2 + NADH + H+ (R08549, EC 1.2.1.105). Catalysed by dihydrolipoyl dehydrogenase: lpdA.
D-Glutamate <=> D-Glutamine. D-Glutamine + H2O <=> D-Glutamate + Ammonia (R01579, EC 3.5.1.2). Catalysed by phosphoribosylformylglycinamidine synthase subunit PurQ / glutaminase: purQ.
L-Glutamine <=> D-Glutamine (R00579, EC 5.1.1.10). Catalysed by amino-acid racemase: PGC08_12505.
Succinate semialdehyde <=> 2,4-Dihydroxyhept-2-enedioate. Succinate semialdehyde + Pyruvate <=> 2,4-Dihydroxyhept-2-enedioate (R01647, EC 4.1.2.52). Catalysed by 4-hydroxy-2-oxoheptanedioate aldolase: PGC08_02115.
(S)-3-Hydroxyisobutyrate <=> (S)-Methylmalonate semialdehyde. (S)-3-Hydroxyisobutyrate + NAD+ <=> (S)-Methylmalonate semialdehyde + NADH + H+ (R05066, EC 1.1.1.31). Catalysed by 3-hydroxyisobutyrate dehydrogenase: PGC08_01235.
(S)-Methylmalonate semialdehyde <=> L-3-Aminoisobutanoate. L-3-Aminoisobutanoate + 2-Oxoglutarate <=> (S)-Methylmalonate semialdehyde + L-Glutamate (R04188, EC 2.6.1.22). Catalysed by 4-aminobutyrate aminotransferase / (S)-3-amino-2-methylpropionate transaminase / 5-aminovalerate transaminase: gabT.
2-Phenylacetamide <=> Phenylacetic acid. 2-Phenylacetamide + H2O <=> Phenylacetic acid + Ammonia (R02540, EC 3.5.1.4). Catalysed by amidase: PGC08_18685.
L-Phenylalanine <=> 2-Phenylacetamide. L-Phenylalanine + Oxygen <=> 2-Phenylacetamide + CO2 (R00698, EC 1.11.1.21). Catalysed by catalase-peroxidase: katG (PGC08_06245).
4-Coumaryl alcohol <=> p-Hydroxyphenyl lignin (R04007, EC 1.11.1.21). Catalysed by catalase-peroxidase: katG.
Coniferyl alcohol <=> Guaiacyl lignin (R02596, EC 1.11.1.21). Catalysed by catalase-peroxidase: katG.
Sinapyl alcohol <=> Syringyl lignin (R03919, EC 1.11.1.21). Catalysed by catalase-peroxidase: katG.
Itaconate <=> Itaconyl-CoA. ATP + Itaconate + CoA <=> ADP + Orthophosphate + Itaconyl-CoA (R02404, EC 6.2.1.5). Catalysed by succinyl-CoA synthetase alpha subunit: sucD; succinyl-CoA synthetase beta subunit: sucC.
GTP <=> Guanosine 3'-diphosphate 5'-triphosphate. ATP + GTP <=> AMP + Guanosine 3'-diphosphate 5'-triphosphate (R00429, EC 2.7.6.5). Catalysed by GTP diphosphokinase / guanosine-3',5'-bis(diphosphate) 3'-diphosphatase: PGC08_11325; GTP pyrophosphokinase: PGC08_05945, PGC08_17900.
Guanosine 3',5'-bis(diphosphate) <=> GDP. Guanosine 3',5'-bis(diphosphate) + H2O <=> GDP + Diphosphate (R00336, EC 3.1.7.2). Catalysed by GTP diphosphokinase / guanosine-3',5'-bis(diphosphate) 3'-diphosphatase: PGC08_11325.
GDP <=> GTP. GTP + Pyruvate <=> GDP + Phosphoenolpyruvate (R00430, EC 2.7.1.40). Catalysed by pyruvate kinase: pyk.
Guanine <=> GMP. GMP + Diphosphate <=> Guanine + 5-Phospho-alpha-D-ribose 1-diphosphate (R01229, EC 2.4.2.8). Catalysed by hypoxanthine phosphoribosyltransferase: hpt (PGC08_05355).
Xanthine <=> Xanthosine 5'-phosphate. Xanthosine 5'-phosphate + Diphosphate <=> Xanthine + 5-Phospho-alpha-D-ribose 1-diphosphate (R02142, EC 2.4.2.8). Catalysed by hypoxanthine phosphoribosyltransferase: hpt.
Xanthosine 5'-phosphate <=> Xanthosine. Xanthosine 5'-phosphate + H2O <=> Xanthosine + Orthophosphate (R02719, EC 3.1.3.5). Catalysed by 5'-nucleotidase: PGC08_14800.
dGTP <=> dGMP. dGTP + H2O <=> dGMP + Diphosphate (R01855, EC 3.6.1.-). Catalysed by XTP/dITP diphosphohydrolase: rdgB (PGC08_06600).
dGTP <=> Deoxyguanosine. dGTP + H2O <=> Deoxyguanosine + Triphosphate (R01856, EC 3.1.5.1). Catalysed by dGTPase: PGC08_11580.
Deoxyguanosine <=> dGMP. dGMP + H2O <=> Deoxyguanosine + Orthophosphate (R01968, EC 3.1.3.5). Catalysed by 5'-nucleotidase: PGC08_14800.
Tetrahydrofolate <=> 10-Formyltetrahydrofolate. 10-Formyltetrahydrofolate + H2O <=> Formate + Tetrahydrofolate (R00944, EC 3.5.1.10). Catalysed by formyltetrahydrofolate deformylase: purU (PGC08_00650), purU (PGC08_06470).
Tetrahydrofolate <=> 10-Formyltetrahydrofolate. L-Methionyl-tRNA + 10-Formyltetrahydrofolate <=> Tetrahydrofolate + N-Formylmethionyl-tRNA (R03940, EC 2.1.2.9). Catalysed by methionyl-tRNA formyltransferase: PGC08_11160.
Tetrahydrofolate <=> 5,10-Methenyltetrahydrofolate. 5'-Phosphoribosylglycinamide + 5,10-Methenyltetrahydrofolate + H2O <=> 5'-Phosphoribosyl-N-formylglycinamide + Tetrahydrofolate (R04326, EC 2.1.2.2). Catalysed by phosphoribosylglycinamide formyltransferase 1: purN.
Adenosine <=> Adenine. Adenosine + Orthophosphate <=> Adenine + alpha-D-Ribose 1-phosphate (R01561, EC 2.4.2.1). Catalysed by purine-nucleoside/S-methyl-5'-thioadenosine phosphorylase / adenosine deaminase: pgeF.
dATP <=> dADP. dATP + Pyruvate <=> dADP + Phosphoenolpyruvate (R01138, EC 2.7.1.40). Catalysed by pyruvate kinase: pyk.
dAMP <=> Deoxyadenosine. dAMP + H2O <=> Deoxyadenosine + Orthophosphate (R02088, EC 3.1.3.5). Catalysed by 5'-nucleotidase: PGC08_14800.
Methanesulfonic acid <=> Sulfite. Methanesulfonic acid + Reduced FMN + Oxygen <=> FMN + Sulfite + H2O + Formaldehyde (R10206, EC 1.14.14.34, 1.14.14.5). Catalysed by FMN reductase: PGC08_13545.
IMP <=> Hypoxanthine. IMP + Diphosphate <=> Hypoxanthine + 5-Phospho-alpha-D-ribose 1-diphosphate (R01132, EC 2.4.2.8). Catalysed by hypoxanthine phosphoribosyltransferase: hpt.
Dimethylallyl diphosphate <=> tRNA containing 6-isopentenyladenosine. Dimethylallyl diphosphate + tRNA adenine <=> Diphosphate + tRNA containing 6-isopentenyladenosine (R01122, EC 2.5.1.75). Catalysed by tRNA dimethylallyltransferase: miaA (PGC08_12685).
3-Methyl-2-oxobutanoic acid <=> [Dihydrolipoyllysine-residue (2-methylpropanoyl)transferase] S-(2-methylpropanoyl)dihydrolipoyllysine. 3-Methyl-2-oxobutanoic acid + Enzyme N6-(lipoyl)lysine <=> [Dihydrolipoyllysine-residue (2-methylpropanoyl)transferase] S-(2-methylpropanoyl)dihydrolipoyllysine + CO2 (R01701, EC 1.2.4.4). Catalysed by 2-oxoisovalerate dehydrogenase E1 component subunit alpha: pdhA; 2-oxoisovalerate dehydrogenase E1 component subunit beta: PGC08_18400.
2-Oxobutanoate <=> 2-(alpha-Hydroxypropyl)thiamine diphosphate. 2-Oxobutanoate + Thiamin diphosphate <=> 2-(alpha-Hydroxypropyl)thiamine diphosphate + CO2 (R10996, EC 1.2.4.4). Catalysed by 2-oxoisovalerate dehydrogenase E1 component subunit alpha: pdhA; 2-oxoisovalerate dehydrogenase E1 component subunit beta: PGC08_18400.
2-(alpha-Hydroxypropyl)thiamine diphosphate <=> Enzyme N6-(S-propyldihydrolipoyl)lysine. 2-(alpha-Hydroxypropyl)thiamine diphosphate + Enzyme N6-(lipoyl)lysine <=> Enzyme N6-(S-propyldihydrolipoyl)lysine + Thiamin diphosphate (R10997, EC 1.2.4.4). Catalysed by 2-oxoisovalerate dehydrogenase E1 component subunit alpha: pdhA; 2-oxoisovalerate dehydrogenase E1 component subunit beta: PGC08_18400.
(S)-3-Methyl-2-oxopentanoic acid <=> [Dihydrolipoyllysine-residue (2-methylpropanoyl)transferase] S-(2-methylbutanoyl)dihydrolipoyllysine. (S)-3-Methyl-2-oxopentanoic acid + Enzyme N6-(lipoyl)lysine <=> [Dihydrolipoyllysine-residue (2-methylpropanoyl)transferase] S-(2-methylbutanoyl)dihydrolipoyllysine + CO2 (R04225, EC 1.2.4.4). Catalysed by 2-oxoisovalerate dehydrogenase E1 component subunit alpha: pdhA; 2-oxoisovalerate dehydrogenase E1 component subunit beta: PGC08_18400.
alpha-D-Glucose <=> beta-D-Glucose (R01602, EC 5.1.3.3). Catalysed by aldose 1-epimerase: PGC08_13350.
beta-D-Glucose <=> beta-D-Glucose 6-phosphate. Polyphosphate + beta-D-Glucose <=> Polyphosphate + beta-D-Glucose 6-phosphate (R02187, EC 2.7.1.63). Catalysed by polyphosphate glucokinase: PGC08_10020.
CMP <=> Cytidine. CMP + H2O <=> Cytidine + Orthophosphate (R00511, EC 3.1.3.5). Catalysed by 5'-nucleotidase: PGC08_14800.
CMP <=> Cytidine. ATP + Cytidine <=> ADP + CMP (R00513, EC 2.7.1.48). Catalysed by uridine kinase: udk (PGC08_04350).
CMP <=> Cytidine. UTP + Cytidine <=> UDP + CMP (R00516). Catalysed by uridine kinase: udk.
CMP <=> Cytidine. GTP + Cytidine <=> GDP + CMP (R00517, EC 2.7.1.48). Catalysed by uridine kinase: udk.
CMP <=> Cytidine. dATP + Cytidine <=> dADP + CMP (R01548). Catalysed by uridine kinase: udk.
CMP <=> Cytidine. dGTP + Cytidine <=> dGDP + CMP (R02091). Catalysed by uridine kinase: udk.
CMP <=> Cytidine. dCTP + Cytidine <=> dCDP + CMP (R02371). Catalysed by uridine kinase: udk.
CMP <=> Cytidine. dUTP + Cytidine <=> dUDP + CMP (R02372). Catalysed by uridine kinase: udk.
CDP <=> CMP. ATP + CMP <=> ADP + CDP (R00512, EC 2.7.4.25). Catalysed by CMP/dCMP kinase: cmk (PGC08_12145).
dCTP <=> dUTP. dCTP + H2O <=> dUTP + Ammonia (R02325, EC 3.5.4.13). Catalysed by dCTP deaminase: dcd (PGC08_18315).
dUDP <=> dUMP. ATP + dUMP <=> ADP + dUDP (R02098, EC 2.7.4.9). Catalysed by dTMP kinase: tmk.
L-Serine <=> D-Serine (R00589, EC 5.1.1.10). Catalysed by amino-acid racemase: PGC08_12505.
Uroporphyrinogen I <=> Coproporphyrinogen I. Uroporphyrinogen I <=> Coproporphyrinogen I + 4 CO2 (R04972, EC 4.1.1.37). Catalysed by uroporphyrinogen decarboxylase: hemE.
alpha-D-Ribose 1-phosphate <=> D-Ribose 5-phosphate (R01057, EC 5.4.2.2). Catalysed by phosphoglucomutase: pgm.
UMP <=> Uridine. UMP + H2O <=> Uridine + Orthophosphate (R00963, EC 3.1.3.5). Catalysed by 5'-nucleotidase: PGC08_14800.
UMP <=> Uracil. UMP + Diphosphate <=> Uracil + 5-Phospho-alpha-D-ribose 1-diphosphate (R00966, EC 2.4.2.9). Catalysed by uracil phosphoribosyltransferase: upp (PGC08_04450); pyrimidine operon attenuation protein / uracil phosphoribosyltransferase: pyrR (PGC08_11225).
UMP <=> Uridine. UTP + Uridine <=> UDP + UMP (R00967). Catalysed by uridine kinase: udk.
UMP <=> Uridine. GTP + Uridine <=> GDP + UMP (R00968, EC 2.7.1.48). Catalysed by uridine kinase: udk.
UMP <=> Uridine. ITP + Uridine <=> IDP + UMP (R00970). Catalysed by uridine kinase: udk.
UMP <=> Uridine. dGTP + Uridine <=> dGDP + UMP (R01880). Catalysed by uridine kinase: udk.
UMP <=> Uridine. dTTP + Uridine <=> dTDP + UMP (R02097). Catalysed by uridine kinase: udk.
UMP <=> Uridine. dCTP + Uridine <=> dCDP + UMP (R02327). Catalysed by uridine kinase: udk.
UMP <=> Uridine. dUTP + Uridine <=> dUDP + UMP (R02332). Catalysed by uridine kinase: udk.
Thiamin diphosphate <=> Thiamin monophosphate. Thiamin diphosphate + H2O <=> Thiamin monophosphate + Orthophosphate (R00615, EC 3.6.1.-). Catalysed by ribosome biogenesis GTPase / thiamine phosphate phosphatase: rsgA.
4-Hydroxybenzoate <=> 4-Hydroxybenzaldehyde. 4-Hydroxybenzaldehyde + NAD+ + H2O <=> 4-Hydroxybenzoate + NADH + H+ (R01293, EC 1.2.1.28). Catalysed by benzaldehyde dehydrogenase (NAD): PGC08_04315.
Links Ubiquinol and Ubiquinone. 2 Ubiquinol + Oxygen + 4 H+ <=> 2 Ubiquinone + 2 H2O + 4 H+ (R11325, EC 7.1.1.7). Catalysed by cytochrome bd ubiquinol oxidase subunit II: cydB (PGC08_11805).
L-Homocysteine <=> L-Methionine. S-Methyl-L-methionine + L-Homocysteine <=> 2 L-Methionine (R11063, EC 2.1.1.10). Catalysed by homocysteine S-methyltransferase: mmuM (PGC08_04615).
UDP-N-acetylmuramoyl-L-alanyl-gamma-D-glutamyl-meso-2,6-diaminopimelate <=> UDP-N-acetylmuramoyl-L-alanyl-D-glutamyl-6-carboxy-L-lysyl-D-alanyl-D-alanine. ATP + UDP-N-acetylmuramoyl-L-alanyl-gamma-D-glutamyl-meso-2,6-diaminopimelate + D-Alanyl-D-alanine <=> ADP + Orthophosphate + UDP-N-acetylmuramoyl-L-alanyl-D-glutamyl-6-carboxy-L-lysyl-D-alanyl-D-alanine (R04617, EC 6.3.2.10). Catalysed by UDP-N-acetylmuramoyl-tripeptide--D-alanyl-D-alanine ligase: PGC08_11935.
UDP-N-acetylmuramoyl-L-alanyl-D-glutamyl-6-carboxy-L-lysyl-D-alanyl-D-alanine <=> Undecaprenyl-diphospho-N-acetylmuramoyl-L-alanyl-D-glutamyl-meso-2,6-diaminopimeloyl-D-alanyl-D-alanine. UDP-N-acetylmuramoyl-L-alanyl-D-glutamyl-6-carboxy-L-lysyl-D-alanyl-D-alanine + di-trans,poly-cis-Undecaprenyl phosphate <=> UMP + Undecaprenyl-diphospho-N-acetylmuramoyl-L-alanyl-D-glutamyl-meso-2,6-diaminopimeloyl-D-alanyl-D-alanine (R05630, EC 2.7.8.13). Catalysed by phospho-N-acetylmuramoyl-pentapeptide-transferase: mraY (PGC08_11930).
(Indol-3-yl)acetamide <=> Indole-3-acetate. (Indol-3-yl)acetamide + H2O <=> Indole-3-acetate + Ammonia (R03096, EC 3.5.1.4). Catalysed by amidase: PGC08_18685.
3-Indoleacetonitrile <=> Indole-3-acetate. 3-Indoleacetonitrile + 2 H2O <=> Indole-3-acetate + Ammonia (R03093, EC 3.5.5.1). Catalysed by nitrilase: PGC08_07515.
Phenylacetyl-CoA <=> Phenylacetic acid. Phenylacetyl-CoA + H2O <=> Phenylacetic acid + CoA (R09840, EC 3.1.2.-). Catalysed by acyl-CoA thioesterase: paaI (PGC08_00750).
L-Formylkynurenine <=> Formylanthranilate. L-Formylkynurenine + H2O <=> Formylanthranilate + L-Alanine (R03936, EC 3.7.1.3). Catalysed by kynureninase: kynU.
Anthranilate <=> L-Kynurenine. L-Kynurenine + H2O <=> Anthranilate + L-Alanine (R00987, EC 3.7.1.3). Catalysed by kynureninase: kynU.
3-Hydroxyanthranilate <=> Cinnavalininate. 2 3-Hydroxyanthranilate + 4 Oxygen <=> Cinnavalininate + 2 Superoxide + 2 Hydrogen peroxide + 2 H+ (R02670, EC 1.11.1.21). Catalysed by catalase-peroxidase: katG.
Nicotinate D-ribonucleotide <=> Deamino-NAD+. Deamino-NAD+ + H2O <=> AMP + Nicotinate D-ribonucleotide (R03004, EC 3.6.1.22). Catalysed by NAD+ diphosphatase: nudC (PGC08_08860).
Nicotinate D-ribonucleotide <=> Nicotinate D-ribonucleoside. Nicotinate D-ribonucleotide + H2O <=> Nicotinate D-ribonucleoside + Orthophosphate (R03346, EC 3.1.3.5). Catalysed by 5'-nucleotidase: PGC08_14800.
dGDP <=> dGTP. dGTP + Pyruvate <=> dGDP + Phosphoenolpyruvate (R01858, EC 2.7.1.40). Catalysed by pyruvate kinase: pyk.
dCDP <=> dCMP. ATP + dCMP <=> ADP + dCDP (R01665, EC 2.7.4.25). Catalysed by CMP/dCMP kinase: cmk.
Links Enzyme N6-(lipoyl)lysine + 4-Methyl-2-oxopentanoate and [Dihydrolipoyllysine-residue (2-methylpropanoyl)transferase] S-(3-methylbutanoyl)dihydrolipoyllysine. 4-Methyl-2-oxopentanoate + Enzyme N6-(lipoyl)lysine <=> [Dihydrolipoyllysine-residue (2-methylpropanoyl)transferase] S-(3-methylbutanoyl)dihydrolipoyllysine + CO2 (R01702, EC 1.2.4.4). Catalysed by 2-oxoisovalerate dehydrogenase E1 component subunit alpha: pdhA; 2-oxoisovalerate dehydrogenase E1 component subunit beta: PGC08_18400.
L-Alanine <=> Pyruvate. L-Alanine + NAD+ + H2O <=> Pyruvate + Ammonia + NADH + H+ (R00396, EC 1.4.1.1). Catalysed by alanine dehydrogenase: ald (PGC08_10035).
L-Alanine <=> D-Alanine (R00401, EC 5.1.1.1). Catalysed by alanine racemase: alr (PGC08_14740).
4-Guanidinobutanamide <=> 4-Guanidinobutanoate. 4-Guanidinobutanamide + H2O <=> 4-Guanidinobutanoate + Ammonia (R03180, EC 3.5.1.4). Catalysed by amidase: PGC08_18685.
L-Arginine <=> D-Arginine (R00567, EC 5.1.1.10). Catalysed by amino-acid racemase: PGC08_12505.
Indole <=> L-Tryptophan. L-Serine + Indole <=> L-Tryptophan + H2O (R00674, EC 4.2.1.20). Catalysed by tryptophan synthase alpha chain: trpA.
Pyridoxal phosphate <=> Pyridoxamine phosphate. Pyridoxamine phosphate + H2O + Oxygen <=> Pyridoxal phosphate + Ammonia + Hydrogen peroxide (R00277, EC 1.4.3.5). Catalysed by pyridoxamine 5'-phosphate oxidase: pdxH.
O-Phospho-L-serine <=> L-Cysteine. O-Phospho-L-serine + Hydrogen sulfide <=> L-Cysteine + Orthophosphate (R07274, EC 2.5.1.47). Catalysed by cysteine synthase: PGC08_01010, cysK.
Thiamine <=> 5-(2-Hydroxyethyl)-4-methylthiazole + 4-Amino-5-hydroxymethyl-2-methylpyrimidine. Thiamine + H2O <=> 4-Amino-5-hydroxymethyl-2-methylpyrimidine + 5-(2-Hydroxyethyl)-4-methylthiazole + H+ (R02133, EC 3.5.99.2). Catalysed by thiaminase (transcriptional activator TenA): PGC08_14925.
4-Amino-5-aminomethyl-2-methylpyrimidine <=> 4-Amino-5-hydroxymethyl-2-methylpyrimidine. 4-Amino-5-aminomethyl-2-methylpyrimidine + H2O <=> 4-Amino-5-hydroxymethyl-2-methylpyrimidine + Ammonia (R09993, EC 3.5.99.2). Catalysed by thiaminase (transcriptional activator TenA): PGC08_14925.
Thymidine <=> dTMP. ATP + Thymidine <=> ADP + dTMP (R01567, EC 2.7.1.21). Catalysed by thymidine kinase: PGC08_08360.
Thymidine <=> dTMP. dTMP + H2O <=> Thymidine + Orthophosphate (R01569, EC 3.1.3.5). Catalysed by 5'-nucleotidase: PGC08_14800.
4a-Hydroxytetrahydrobiopterin <=> Dihydrobiopterin. 4a-Hydroxytetrahydrobiopterin <=> Dihydrobiopterin + H2O (R04734, EC 4.2.1.96). Catalysed by 4a-hydroxytetrahydrobiopterin dehydratase: PGC08_10270.
Ectoine <=> 5-Hydroxyectoine. Ectoine + 2-Oxoglutarate + Oxygen <=> 5-Hydroxyectoine + Succinate + CO2 (R08050, EC 1.14.11.55). Catalysed by ectoine hydroxylase: thpD (PGC08_07130).
Reduced FMN <=> FMN. Reduced FMN + NADP+ <=> FMN + NADPH + H+ (R05706, EC 1.5.1.38). Catalysed by FMN reductase: PGC08_13545.
Formaldehyde <=> Formate. Formaldehyde + NAD+ + H2O <=> Formate + NADH + H+ (R00604, EC 1.2.1.46). Catalysed by glutathione-independent formaldehyde dehydrogenase: fdhA (PGC08_00850).
3,4-Dihydroxymandelaldehyde <=> 3,4-Dihydroxyphenylethyleneglycol. 3,4-Dihydroxyphenylethyleneglycol + NAD+ <=> 3,4-Dihydroxymandelaldehyde + NADH + H+ (R04880, EC 1.1.1.1). Catalysed by alcohol dehydrogenase, propanol-preferring: adhP.
sn-Glycerol 3-phosphate <=> Glycerol. ATP + Glycerol <=> ADP + sn-Glycerol 3-phosphate (R00847, EC 2.7.1.30). Catalysed by glycerol kinase: glpK (PGC08_05590).
N-Acetyl-D-glucosamine 6-phosphate <=> N-Acetylmuramic acid 6-phosphate. (R)-Lactate + N-Acetyl-D-glucosamine 6-phosphate <=> N-Acetylmuramic acid 6-phosphate + H2O (R08555, EC 4.2.1.126). Catalysed by N-acetylmuramic acid 6-phosphate etherase: murQ (PGC08_16815).
CDP-diacylglycerol <=> Phosphatidylglycerophosphate. CDP-diacylglycerol + sn-Glycerol 3-phosphate <=> CMP + Phosphatidylglycerophosphate (R01801, EC 2.7.8.5). Catalysed by CDP-diacylglycerol---glycerol-3-phosphate 3-phosphatidyltransferase: pgsA (PGC08_12725).
Cardiolipin <=> Phosphatidylglycerol. 2 Phosphatidylglycerol <=> Cardiolipin + Glycerol (R07390, EC 2.7.8.-). Catalysed by cardiolipin synthase A/B: PGC08_07495.
D-Ornithine <=> D-Arginine. D-Arginine + H2O <=> D-Ornithine + Urea (R02458, EC 3.5.3.10). Catalysed by guanidinobutyrase / D-arginase: speB (PGC08_14410).
Cys-Gly <=> Glycine + L-Cysteine. Cys-Gly + H2O <=> L-Cysteine + Glycine (R00899, EC 3.4.11.2). Catalysed by aminopeptidase N: pepN (PGC08_09205), pepN (PGC08_16535).
R-S-Cysteinylglycine <=> S-Substituted L-cysteine. R-S-Cysteinylglycine + H2O <=> S-Substituted L-cysteine + Glycine (R04951, EC 3.4.11.2). Catalysed by aminopeptidase N: pepN.
Nitrile <=> Ammonia. Nitrile + 2 H2O <=> Carboxylate + Ammonia (R00540, EC 3.5.5.1). Catalysed by nitrilase: PGC08_07515.
ITP <=> IMP. ITP + H2O <=> IMP + Diphosphate (R00720, EC 3.6.1.66). Catalysed by XTP/dITP diphosphohydrolase: rdgB.
ITP <=> IDP. ATP + IDP <=> ADP + ITP (R00722, EC 2.7.4.6). Catalysed by nucleoside-diphosphate kinase: ndk.
Ethanol <=> Acetaldehyde. Ethanol + NAD+ <=> Acetaldehyde + NADH + H+ (R00754, EC 1.1.1.1). Catalysed by alcohol dehydrogenase, propanol-preferring: adhP.
Deoxycytidine <=> dCMP. dCMP + H2O <=> Deoxycytidine + Orthophosphate (R01664, EC 3.1.3.5). Catalysed by 5'-nucleotidase: PGC08_14800.
Pyridoxal <=> Pyridoxamine. Pyridoxamine + H2O + Oxygen <=> Pyridoxal + Ammonia + Hydrogen peroxide (R01710, EC 1.4.3.5). Catalysed by pyridoxamine 5'-phosphate oxidase: pdxH.
Pyridoxal <=> Pyridoxine. Pyridoxine + Oxygen <=> Pyridoxal + Hydrogen peroxide (R01711, EC 1.4.3.5). Catalysed by pyridoxamine 5'-phosphate oxidase: pdxH.
O-Acetyl-L-homoserine <=> L-Homoserine. Acetyl-CoA + L-Homoserine <=> CoA + O-Acetyl-L-homoserine (R01776, EC 2.3.1.31). Catalysed by homoserine O-acetyltransferase/O-succinyltransferase: PGC08_10580.
Nicotinamide-beta-riboside <=> Nicotinamide D-ribonucleotide. Nicotinamide D-ribonucleotide + H2O <=> Nicotinamide-beta-riboside + Orthophosphate (R02323, EC 3.1.3.5). Catalysed by 5'-nucleotidase: PGC08_14800.
Nicotinamide D-ribonucleotide <=> NAD+. NAD+ + H2O <=> AMP + Nicotinamide D-ribonucleotide (R00103, EC 3.6.1.22). Catalysed by NAD+ diphosphatase: nudC.
Nicotinamide D-ribonucleotide <=> NAD+. ATP + Nicotinamide D-ribonucleotide <=> Diphosphate + NAD+ (R00137, EC 2.7.7.18). Catalysed by nicotinate-nucleotide adenylyltransferase: nadD.
Deoxyuridine <=> dUMP. ATP + Deoxyuridine <=> ADP + dUMP (R02099, EC 2.7.1.21). Catalysed by thymidine kinase: PGC08_08360.
Deoxyuridine <=> dUMP. dUMP + H2O <=> Deoxyuridine + Orthophosphate (R02102, EC 3.1.3.5). Catalysed by 5'-nucleotidase: PGC08_14800.
2-Deoxy-D-ribose 5-phosphate <=> D-Glyceraldehyde 3-phosphate. 2-Deoxy-D-ribose 5-phosphate <=> D-Glyceraldehyde 3-phosphate + Acetaldehyde (R01066, EC 4.1.2.4). Catalysed by deoxyribose-phosphate aldolase: deoC (PGC08_14535).
3-Oxoacyl-[acyl-carrier protein] <=> (3R)-3-Hydroxyacyl-[acyl-carrier protein]. (3R)-3-Hydroxyacyl-[acyl-carrier protein] + NADP+ <=> 3-Oxoacyl-[acyl-carrier protein] + NADPH + H+ (R02767, EC 1.1.1.100). Catalysed by 3-oxoacyl-[acyl-carrier protein] reductase: PGC08_18015.
UDP-N-acetylmuramoyl-L-alanine <=> UDP-N-acetylmuramoyl-L-alanyl-D-glutamate. ATP + UDP-N-acetylmuramoyl-L-alanine + D-Glutamate <=> ADP + Orthophosphate + UDP-N-acetylmuramoyl-L-alanyl-D-glutamate (R02783, EC 6.3.2.9). Catalysed by UDP-N-acetylmuramoylalanine--D-glutamate ligase: murD (PGC08_11925).
UDP-N-acetylmuramoyl-L-alanyl-gamma-D-glutamyl-L-lysine <=> UDPMurNAc(oyl-L-Ala-D-gamma-Glu-L-Lys-D-Ala-D-Ala). ATP + UDP-N-acetylmuramoyl-L-alanyl-gamma-D-glutamyl-L-lysine + D-Alanyl-D-alanine <=> ADP + Orthophosphate + UDPMurNAc(oyl-L-Ala-D-gamma-Glu-L-Lys-D-Ala-D-Ala) (R04573, EC 6.3.2.10). Catalysed by UDP-N-acetylmuramoyl-tripeptide--D-alanyl-D-alanine ligase: PGC08_11935.
UDPMurNAc(oyl-L-Ala-D-gamma-Glu-L-Lys-D-Ala-D-Ala) <=> MurAc(oyl-L-Ala-D-gamma-Glu-L-Lys-D-Ala-D-Ala)-diphospho-undecaprenol. UDPMurNAc(oyl-L-Ala-D-gamma-Glu-L-Lys-D-Ala-D-Ala) + di-trans,poly-cis-Undecaprenyl phosphate <=> UMP + MurAc(oyl-L-Ala-D-gamma-Glu-L-Lys-D-Ala-D-Ala)-diphospho-undecaprenol (R05629, EC 2.7.8.13). Catalysed by phospho-N-acetylmuramoyl-pentapeptide-transferase: mraY.
XTP <=> Xanthosine 5'-phosphate. XTP + H2O <=> Xanthosine 5'-phosphate + Diphosphate (R02720, EC 3.6.1.66). Catalysed by XTP/dITP diphosphohydrolase: rdgB.
Pantetheine <=> Pantetheine 4'-phosphate. ATP + Pantetheine <=> ADP + Pantetheine 4'-phosphate (R02971, EC 2.7.1.33). Catalysed by type I pantothenate kinase: coaA.
UDP-N-acetylmuramoyl-L-alanine <=> UDP-N-acetylmuramate. ATP + UDP-N-acetylmuramate + L-Alanine <=> ADP + Orthophosphate + UDP-N-acetylmuramoyl-L-alanine (R03193, EC 6.3.2.8). Catalysed by UDP-N-acetylmuramate--alanine ligase: murC (PGC08_11910).
2-Carboxy-2,5-dihydro-5-oxofuran-2-acetate <=> 3-Carboxy-cis,cis-muconate (R03307, EC 5.5.1.2). Catalysed by 3-carboxy-cis,cis-muconate cycloisomerase: PGC08_04205.
3-Carboxy-cis,cis-muconate <=> 3,4-Dihydroxybenzoate. 3,4-Dihydroxybenzoate + Oxygen <=> 3-Carboxy-cis,cis-muconate (R01631, EC 1.13.11.3). Catalysed by protocatechuate 3,4-dioxygenase, alpha subunit: pcaG (PGC08_04210); protocatechuate 3,4-dioxygenase, beta subunit: pcaH (PGC08_04215).
2-Carboxy-2,5-dihydro-5-oxofuran-2-acetate <=> 2-Oxo-2,3-dihydrofuran-5-acetate. 2-Carboxy-2,5-dihydro-5-oxofuran-2-acetate <=> 2-Oxo-2,3-dihydrofuran-5-acetate + CO2 (R03470, EC 4.1.1.44). Catalysed by 4-carboxymuconolactone decarboxylase: pcaC (PGC08_04195).
2',3'-Cyclic AMP <=> 3'-AMP. 2',3'-Cyclic AMP + H2O <=> 3'-AMP (R03537, EC 3.1.4.16). Catalysed by 2',3'-cyclic-nucleotide 2'-phosphodiesterase / 3'-nucleotidase: PGC08_08545.
3'-AMP <=> Adenosine. 3'-AMP + H2O <=> Adenosine + Orthophosphate (R01562, EC 3.1.3.6). Catalysed by 2',3'-cyclic-nucleotide 2'-phosphodiesterase / 3'-nucleotidase: PGC08_08545.
2',3'-Cyclic UMP <=> 3'-UMP. 2',3'-Cyclic UMP + H2O <=> 3'-UMP (R03538, EC 3.1.4.16). Catalysed by 2',3'-cyclic-nucleotide 2'-phosphodiesterase / 3'-nucleotidase: PGC08_08545.
3'-UMP <=> Uridine. 3'-UMP + H2O <=> Uridine + Orthophosphate (R01877, EC 3.1.3.6). Catalysed by 2',3'-cyclic-nucleotide 2'-phosphodiesterase / 3'-nucleotidase: PGC08_08545.
Carbamate <=> Carbamoyl phosphate. ATP + Carbamate <=> ADP + Carbamoyl phosphate (R01395, EC 6.3.5.5). Catalysed by carbamoyl-phosphate synthase large subunit: carB, PGC08_17785; carbamoyl-phosphate synthase small subunit: carA.
D-Allose 6-phosphate <=> D-Allulose 6-phosphate (R09030, EC 5.3.1.6). Catalysed by ribose 5-phosphate isomerase B: PGC08_01260.
Hydrogen selenide <=> Selenophosphoric acid. ATP + Hydrogen selenide + H2O <=> AMP + Selenophosphoric acid + Orthophosphate (R03595, EC 2.7.9.3). Catalysed by selenide, water dikinase: selD (PGC08_19090).
Selenophosphoric acid <=> L-Selenocysteinyl-tRNA(Sec). L-Seryl-tRNA(Sec) + Selenophosphoric acid <=> L-Selenocysteinyl-tRNA(Sec) + Orthophosphate (R08219, EC 2.9.1.1). Catalysed by L-seryl-tRNA(Ser) seleniumtransferase: selA (PGC08_19065).
Glutaminyl-tRNA <=> L-Glutamyl-tRNA(Gln). Glutaminyl-tRNA + L-Glutamate + Orthophosphate + ADP <=> L-Glutamyl-tRNA(Gln) + L-Glutamine + ATP + H2O (R03905, EC 6.3.5.7). Catalysed by aspartyl-tRNA(Asn)/glutamyl-tRNA(Gln) amidotransferase subunit A: gatA (PGC08_13580); aspartyl-tRNA(Asn)/glutamyl-tRNA(Gln) amidotransferase subunit B: gatB (PGC08_13575); aspartyl-tRNA(Asn)/glutamyl-tRNA(Gln) amidotransferase subunit C: gatC (PGC08_13585).
2',3'-Cyclic CMP <=> 3'-CMP. 2',3'-Cyclic CMP + H2O <=> 3'-CMP (R03929, EC 3.1.4.16). Catalysed by 2',3'-cyclic-nucleotide 2'-phosphodiesterase / 3'-nucleotidase: PGC08_08545.
3'-CMP <=> Cytidine. 3'-CMP + H2O <=> Cytidine + Orthophosphate (R02370, EC 3.1.3.6). Catalysed by 2',3'-cyclic-nucleotide 2'-phosphodiesterase / 3'-nucleotidase: PGC08_08545.
2-Hydroxyglutarate <=> 2-Hydroxyglutaryl-CoA. Acetyl-CoA + 2-Hydroxyglutarate <=> Acetate + 2-Hydroxyglutaryl-CoA (R04000, EC 2.8.3.12). Catalysed by glutaconate CoA-transferase, subunit B: PGC08_03025.
2',3'-Cyclic GMP <=> Guanosine 3'-phosphate. 2',3'-Cyclic GMP + H2O <=> Guanosine 3'-phosphate (R05135, EC 3.1.4.16). Catalysed by 2',3'-cyclic-nucleotide 2'-phosphodiesterase / 3'-nucleotidase: PGC08_08545.
Guanosine 3'-phosphate <=> Guanosine. Guanosine 3'-phosphate + H2O <=> Guanosine + Orthophosphate (R02148, EC 3.1.3.6). Catalysed by 2',3'-cyclic-nucleotide 2'-phosphodiesterase / 3'-nucleotidase: PGC08_08545.
trans-3-Chloroallyl aldehyde <=> trans-3-Chloro-2-propene-1-ol. trans-3-Chloro-2-propene-1-ol + NAD+ <=> trans-3-Chloroallyl aldehyde + NADH + H+ (R05233, EC 1.1.1.1). Catalysed by alcohol dehydrogenase, propanol-preferring: adhP.
cis-3-Chloroallyl aldehyde <=> cis-3-Chloro-2-propene-1-ol. cis-3-Chloro-2-propene-1-ol + NAD+ <=> cis-3-Chloroallyl aldehyde + NADH + H+ (R05234, EC 1.1.1.1). Catalysed by alcohol dehydrogenase, propanol-preferring: adhP.
Chloroacetic acid <=> Glycolate. Chloroacetic acid + H2O <=> Glycolate + Hydrochloric acid (R05287, EC 3.8.1.2). Catalysed by 2-haloacid dehalogenase: PGC08_08150.
Adipyl-CoA <=> 5-Carboxy-2-pentenoyl-CoA. Adipyl-CoA + FAD <=> 5-Carboxy-2-pentenoyl-CoA + FADH2 (R06943, EC 1.3.99.-). Catalysed by acyl-CoA dehydrogenase: PGC08_02305.
4-Fluorocatechol <=> 3-Fluoro-cis,cis-muconate. 4-Fluorocatechol + Oxygen <=> 3-Fluoro-cis,cis-muconate (R08115, EC 1.13.11.1). Catalysed by catechol 1,2-dioxygenase: catA.

Other genes on the map
atpB (PGC08_09065): F-type H+-transporting ATPase subunit a [K02108]
atpE (PGC08_09070): F-type H+-transporting ATPase subunit c [K02110]
atpA (PGC08_09085): F-type H+/Na+-transporting ATPase subunit alpha [K02111; EC 7.1.2.2, 7.2.2.1]
atpD (PGC08_09095): F-type H+/Na+-transporting ATPase subunit beta [K02112; EC 7.1.2.2, 7.2.2.1]
ctaD (PGC08_10135): cytochrome c oxidase subunit I [K02274; EC 7.1.1.9]
coxB (PGC08_10130): cytochrome c oxidase subunit II [K02275; EC 7.1.1.9]
nagB (PGC08_03275): glucosamine-6-phosphate deaminase [K02564; EC 3.5.99.6]

This pathway is Metabolic pathways - Brevibacterium sp. BDJS002.
KEGG pathway breb01100

Modules complete in this genome
Serine biosynthesis, glycerate-3P => serine (M00020)
Cysteine biosynthesis, serine => cysteine (M00021)
Histidine biosynthesis, PRPP => histidine (M00026)
Ornithine biosynthesis, glutamate => ornithine (M00028)
Adenine ribonucleotide biosynthesis, IMP => ADP,ATP (M00049)
Deoxyribonucleotide biosynthesis, ADP/GDP/CDP/UDP => dATP/dGTP/dCTP/dUTP (M00053)
Succinate dehydrogenase, prokaryotes (M00149)
Citrate cycle, first carbon oxidation, oxaloacetate => 2-oxoglutarate (M00010)
Citrate cycle, second carbon oxidation, 2-oxoglutarate => oxaloacetate (M00011)
Glyoxylate cycle (M00012)
Glycolysis, core module involving three-carbon compounds (M00002)
Gluconeogenesis, oxaloacetate => fructose-6P (M00003)
Glycolysis (Embden-Meyerhof pathway), glucose => pyruvate (M00001)
NAD biosynthesis, aspartate => quinolinate => NAD (M00115)
Pentose phosphate pathway, non-oxidative phase, fructose-6P => ribose-5P (M00007)
Proline biosynthesis, glutamate => proline (M00015)
Lysine biosynthesis, succinyl-DAP pathway, aspartate => lysine (M00016)
Coenzyme A biosynthesis, pantothenate => CoA (M00120)
Cytochrome c oxidase, prokaryotes (M00155)
UDP-Glc biosynthesis, Glc => UDP-Glc (M00549)
Betaine biosynthesis, choline => betaine (M00555)
Galactose degradation, Leloir pathway, galactose => alpha-D-glucose-1P (M00632)
UDP-Gal biosynthesis, Gal => UDP-Gal (M00554)
F-type ATPase, prokaryotes and chloroplasts (M00157)
Leucine biosynthesis, 2-oxoisovalerate => 2-oxoisocaproate (M00432)
Pyruvate oxidation, pyruvate => acetyl-CoA (M00307)
Arginine biosynthesis, ornithine => arginine (M00844)
Lipoic acid biosynthesis, plants and bacteria, octanoyl-ACP => dihydrolipoyl-E2/H (M00881)
Pyrimidine deoxyribonucleotide biosynthesis, UDP => dTTP (M00938)
UDP-GlcNAc biosynthesis, prokaryotes, Fru-6P => UDP-GlcNAc (M00909)
Pyridoxal phosphate biosynthesis, R5P + glyceraldehyde-3P + glutamine => pyridoxal-P (M00916)
Thiamine salvage pathway, HMP/HET => TMP (M00899)
UDP-MurNAc biosynthesis, Fru-6P => UDP-MurNAc (M00995)
UDP-ManNAcA biosynthesis, UDP-GlcNAc => UDP-ManNAcA (M01014)
Methylcitrate cycle (M00982)
GDP-Man biosynthesis, Fru-6P => GDP-Man (M01000)
